Lysine biosynthesis in Butyricicoccus sp. N15.MGS-46
Subsystem of 1828555.0 (lanl/friendlyNets), a genome-scale metabolic model of Butyricicoccus sp. N15.MGS-46. It holds 14 reactions and 10 genes.
The model file names no subsystems; reactions are grouped by the subsystem or pathway that their identifiers have in BiGG, VMH, KEGG or MetaCyc, so a group may be only a fragment of its pathway.

1. N-Succinyl-LL-2,6-diaminoheptanedioate amidohydrolase (rxn01973_c0), EC 3.5.1.18
   N-Succinyl-L-2,6-diaminopimelate + H2O ⇌ Succinate + LL-2,6-Diaminopimelate  (cytosol)
   Genes: WP_118480959.1 or WP_270477346.1

2. LL-2,6-Diaminoheptanedioate 2-epimerase (rxn01974_c0), EC 5.1.1.7
   LL-2,6-Diaminopimelate ⇌ meso-2,6-Diaminopimelate  (cytosol)
   Genes: WP_227600228.1

3. UDP-N-acetylmuramoyl-L-alanyl-D-glutamate:(L)-meso-2,6-diaminoheptanedioate gamma-ligase (ADP-forming) (rxn02011_c0), EC 6.3.2.13
   UDP-N-acetylmuramoyl-L-alanyl-D-glutamate + ATP + meso-2,6-Diaminopimelate → UDP-N-acetylmuramoyl-L-alanyl-D-gamma-glutamyl-meso-2-6-diaminopimelate + ADP + Phosphate + H+  (cytosol)
   Genes: WP_270476935.1

4. UDP-N-acetylmuramoyl-L-alanyl-D-glutamyl-meso-2,6-diaminoheptanedioate:D-alanyl-D-alanine ligase(ADP-forming) (rxn03164_c0), EC 6.3.2.10, 6.3.2.15
   ATP + Ala-Ala + UDP-N-acetylmuramoyl-L-alanyl-D-gamma-glutamyl-meso-2-6-diaminopimelate → ADP + Phosphate + H+ + UDP-N-acetylmuramoyl-L-alanyl-D-glutamyl-6-carboxy-L-lysyl-D-alanyl- D-alanine  (cytosol)
   Genes: WP_270476933.1

5. meso-2,6-diaminoheptanedioate carboxy-lyase (L-lysine-forming) (rxn00313_c0), EC 4.1.1.20
   H+ + meso-2,6-Diaminopimelate → L-Lysine + CO2  (cytosol)
   Genes: WP_118478620.1

6. N6-Acetyl-LL-2,6-diaminoheptanedioate amidohydrolase (rxn01972_c0), EC 3.5.1.47
   N-acetyl-LL-2,6-diaminopimelate + H2O ⇌ Acetate + LL-2,6-Diaminopimelate  (cytosol)
   Genes: WP_118480591.1

7. LL-2,6-diaminoheptanedioate:2-oxoglutarate aminotransferase (rxn07441_c0), EC 2.6.1.83
   2-Oxoglutarate + LL-2,6-Diaminopimelate → tetrahydrodipicolinate + H2O + L-Glutamate + H+  (cytosol)
   Genes: WP_118478890.1

8. Acetyl-L,L-diaminopimelate aminotransferase (rxn03086_c0), EC 2.6.1.-
   L-2-Acetamido-6-oxopimelate + L-Glutamate → 2-Oxoglutarate + N-acetyl-LL-2,6-diaminopimelate  (cytosol)

9. 2,3,4,5-Tetrahydrodipicolinate:NADP+ oxidoreductase (rxn02929_c0), EC 1.3.1.26
   NADP + tetrahydrodipicolinate ⇌ NADPH + H+ + Dihydrodipicolinate  (cytosol)
   Genes: WP_117750876.1

10. 2,3,4,5-tetrahydrodipicolinate:NADP+ 4-oxidoreductase (rxn39452_c0)
   H2O + NADP + tetrahydrodipicolinate ⇌ NADPH + H+ + (2S,4S)-4-Hydroxy-2,3,4,5-tetrahydrodipicolinate  (cytosol)
   Genes: WP_117750876.1

11. L-aspartate-4-semialdehyde hydro-lyase [adding pyruvate and cyclizing; (2S,4S)-4-hydroxy-2,3,4,5-tetrahydrodipicolinate-forming] (rxn40037_c0), EC 4.3.3.7
   Pyruvate + L-Aspartate4-semialdehyde ⇌ (2S,4S)-4-Hydroxy-2,3,4,5-tetrahydrodipicolinate + H2O + H+  (cytosol)
   Genes: WP_117750875.1

12. 2,3,4,5-tetrahydrodipicolinate:NAD+ 4-oxidoreductase (rxn39451_c0), EC 1.17.1.8
   H2O + NAD + tetrahydrodipicolinate ⇌ NADH + H+ + (2S,4S)-4-Hydroxy-2,3,4,5-tetrahydrodipicolinate  (cytosol)
   Genes: WP_117750876.1

13. Acetyl-CoA:L-2,3,4,5-tetrahydrodipicolinate N2-acetyltransferase (rxn03030_c0), EC 2.3.1.89
   H2O + Acetyl-CoA + tetrahydrodipicolinate → CoA + L-2-Acetamido-6-oxopimelate  (cytosol)

14. rxn03012 (rxn03012_c0), EC 3.5.99.-
   L-2-Amino-6-oxopimelate → H2O + H+ + tetrahydrodipicolinate  (cytosol)